AGORA2 Streptococcus mutans 8ID3: Pentose phosphate pathway
Organism: Streptococcus mutans 8ID3
13 reactions and 15 genes.

reaction | equation | compartment | EC | gene rule | PMID
HMR_9800: ATP:Sedoheptulose 1-Phosphotransferase | Sedoheptulose + ATP <-> Sedoheptulose 1-phosphate + ADP + H+ | cytosol | 2.7.1.3 | SMU10_RS05425 | -
PPM: Phosphopentomutase | alpha-D-Ribose 1-phosphate <-> alpha-D-Ribose 5-phosphate | cytosol | 5.4.2.-, 5.4.2.2, 5.4.2.7 | WP_002263210.1 or SMU10_RS00525 | -
PRPPS: Phosphoribosylpyrophosphate Synthetase | ATP + alpha-D-Ribose 5-phosphate <-> AMP + H+ + 5-Phospho-alpha-D-ribose 1-diphosphate | cytosol | 2.7.6.1 | SMU10_RS04960 or SMU10_RS05780 | -
RPI: Ribose-5-Phosphate Isomerase | alpha-D-Ribose 5-phosphate <-> D-ribulose 5-phosphate(2-) | cytosol | 5.3.1.6 | SMU10_RS00520 or WP_002263209.1 | -
RPE: Ribulose 5-Phosphate 3-Epimerase | D-ribulose 5-phosphate(2-) <-> D-xylulose 5-phosphate(2-) | cytosol | 5.1.3.1 | (WP_002262497.1 or SMU10_RS06645) or (SMU10_RS03930 or WP_002263085.1) | -
TKT1: Transketolase | alpha-D-Ribose 5-phosphate + D-xylulose 5-phosphate(2-) <-> Glyceraldehyde 3-phosphate + Sedoheptulose 7-phosphate | cytosol | 2.2.1.1 | 857153.3.1029_42.peg | -
DRPAr: 2-Deoxy-D-ribose-5-phosphate acetaldehyde-lyase | 2-deoxy-D-ribose 5-phosphate(2-) <-> Acetaldehyde + Glyceraldehyde 3-phosphate | cytosol | 4.1.2.4 | SMU10_RS05440 | -
TKT2: Transketolase | D-Erythrose 4-phosphate + D-xylulose 5-phosphate(2-) <-> D-Fructose 6-phosphate + Glyceraldehyde 3-phosphate | cytosol | 2.2.1.1 | 857153.3.1029_42.peg | -
PFK_3: ATPSedoheptulose 7-phosphate 1-phosphotransferase | ATP + Sedoheptulose 7-phosphate -> ADP + H+ + Sedoheptulose 1,7-bisphosphate | cytosol | 2.7.1.11 | SMU10_RS05140 | -
FBA3: Sedoheptulose 1,7-bisphosphate D-glyceraldehyde-3-phosphate-lyase | Sedoheptulose 1,7-bisphosphate <-> Dihydroxyacetone phosphate + D-Erythrose 4-phosphate | cytosol | 4.1.2.13 | SMU10_RS01690 | -
XYLTD_Dr: Xylitol Dehydrogenase (D-Xyulose-Forming) | NAD+ + xylitol <-> H+ + NADH + D-xylulose | cytosol | 1.1.1.9 | - | -
XYLK: Xylulokinase | ATP + D-xylulose -> ADP + H+ + D-xylulose 5-phosphate(2-) | cytosol | 2.7.1.17 | - | -
r0570: 2-Deoxy-D-Ribose 1-Phosphate 1, 5-Phosphomutase Ec:5.4.2.7 | 2-Deoxy-D-ribose 1-phosphate <-> 2-deoxy-D-ribose 5-phosphate(2-) | cytosol | 5.4.2.7 | WP_002263210.1 or SMU10_RS00525 | -